Fructose and mannose metabolism in Microbulbifer mangrovi
Subsystem of 927787.3 (emmamglass/ProbioticsAndWomensHealth), a genome-scale metabolic model of Microbulbifer mangrovi. It holds 16 reactions and 20 genes.
The model file names no subsystems; reactions are grouped by the subsystem or pathway that their identifiers have in BiGG, VMH, KEGG or MetaCyc, so a group may be only a fragment of its pathway.
The model names genes by KEGG entries, such as pcay:FRD00_24375. These are probably homologs, not this organism's own genes.

1. D-Allose-6-Phosphate Aldose-Ketose-Isomerase, EC 5.3.1.-
   D-Allose 6-phosphate <-> Allulose 6-phosphate  (cytosol)
   Genes: pcay:FRD00_24375 or sde:Sde_0612

2. alpha-D-Glucose aldose-ketose-isomerase, EC 5.3.1.5
   ALPHA-D-GLUCOSE <-> D-Fructose  (cytosol)
   Genes: mhyd:GTQ55_16250

3. Protein-N(pai)-phosphohistidine:sugar N(pai)-phosphotransferase, EC 2.7.1.69
   D-Fructose + Protein N-pros-phosphohistidine <-> D-fructose-1-phosphate + Protein histidine  (cytosol)
   Genes: prs:B9H02_01695

4. D-Fructose 1-phosphate D-glyceraldehyde-3-phosphate-lyase, EC 4.1.2.13
   D-fructose-1-phosphate <-> Glycerone-phosphate + D-Glyceraldehyde  (cytosol)
   Genes: maga:Mag101_15855

5. ATP:D-fructose 1-phosphotransferase, EC 2.7.1.3
   ATP + D-Fructose <-> D-fructose-1-phosphate + ADP + H+  (cytosol)
   Genes: hna:Hneap_0029

6. Protein-N(pai)-phosphohistidine:sugar N(pai)-phosphotransferase, EC 2.7.1.69
   beta-D-Mannose + Protein N-pros-phosphohistidine <-> Protein histidine + D-mannose-6-phosphate  (cytosol)
   Genes: lalw:BTM29_03550 or lzh:D1B17_12095

7. D-mannose-6-phosphate aldose-ketose-isomerase, EC 5.3.1.8
   D-mannose-6-phosphate <-> 6-O-phosphonato-beta-D-fructofuranose  (cytosol)
   Genes: mhyd:GTQ55_14580

8. Diphosphate:Beta-D-Fructose-6-Phosphate 1-Phosphotransferase, EC 2.7.1.90
   6-O-phosphonato-beta-D-fructofuranose + PPi <-> 1,6-di-O-phosphonato-beta-D-fructofuranose + Phosphate + H+  (cytosol)
   Genes: mhyd:GTQ55_13365

9. ATP:D-fructose 6-phosphotransferase, EC 2.7.1.1, 2.7.1.4
   ATP + D-Fructose <-> ADP + H+ + 6-O-phosphonato-beta-D-fructofuranose  (cytosol)
   Genes: bme:BMEI1779

10. D-Mannose 6-phosphate 1,6-phosphomutase, EC 5.4.2.8
   D-Mannose1-phosphate <-> D-mannose-6-phosphate  (cytosol)
   Genes: mhyd:GTQ55_00540 or mhyd:GTQ55_14545

11. Protein-N(pai)-phosphohistidine:sugar N(pai)-phosphotransferase, EC 2.7.1.69
   D-Mannitol + Protein N-pros-phosphohistidine <-> 1-O-phosphonato-D-mannitol + Protein histidine  (cytosol)
   Genes: dat:HRM2_08670

12. beta-D-Fructan fructohydrolase, EC 3.2.1.80
   Levan + H2O <-> D-Fructose  (cytosol)
   Genes: marf:CJ739_2575

13. alpha-D-mannosyl-3-phosphoglycerate phosphohydrolase, EC 3.1.3.70
   2-(alpha-D-Mannosyl)-3-phosphoglycerate + H2O -> alpha-Mannosylglycerate + Phosphate  (cytosol)
   Genes: mhyd:GTQ55_11790

14. Mannose-1-Phosphate Guanylyltransferase, EC 2.7.7.13
   D-Mannose1-phosphate + GTP -> PPi + GDP-mannose  (cytosol)
   Genes: mhyd:GTQ55_14580 or maga:Mag101_04335 or prs:B9H02_01050

15. L-Rhamnonate hydro-lyase, EC 4.2.1.90
   L-Rhamnonate -> 2-Dehydro-3-deoxy-L-rhamnonate + H2O  (cytosol)
   Genes: hvo:HVO_B0111

16. L-fucose:NAD+ 1-oxidoreductase, EC 1.1.1.122
   L-Fucose + NAD <-> L-Fucono-1,5-lactone + NADH + H+  (cytosol)
   Genes: span:AWL63_03160